38289.55 (emmamglass/Bacterial_Pathogens_GENRE_Database): Glycerophospholipid metabolism
Organism: Corynebacterium jeikeium
18 reactions and 19 genes.
The model file names no subsystems; reactions are grouped by the subsystem or pathway that their identifiers have in BiGG, VMH, KEGG or MetaCyc, so a group may be only a fragment of its pathway.
Gene identifiers with a prefix, such as ttl:TtJL18_0879, appear to be sequence matches in KEGG and can belong to other species.

1. Phsophatidyl-L-serine carboxy-lyase, EC 4.1.1.65
   ps_BS + H+ <=> Phosphatidylethanolamine + CO2  (cytosol)
   Genes: ttl:TtJL18_0879 or lbl:LBL_1850

2. 2-Acyl-sn-glycero-3-phosphoethanolamine O-acyltransferase, EC 2.3.1.40
   L-1-Lysophosphatidylethanolamine + Acyl-[acyl-carrier protein] <=> Phosphatidylethanolamine + ACP  (cytosol)
   Genes: vbs:EGM51_04405

3. Phosphatidylethanolamine Ethanolaminephosphohydrolase, EC 3.1.4.3
   H2O + Phosphatidylethanolamine <=> Phosphoethanolamine + H+ + 1,2-Diacyl-sn-glycerol  (cytosol)
   Genes: coa:DR71_1073

4. Phosphatidylglycerol cholinephosphohydrolase, EC 3.1.4.3
   Phosphatidylglycerol + H2O <=> H+ + Glycerol-3-phosphate + 1,2-Diacyl-sn-glycerol  (cytosol)
   Genes: coa:DR71_1073

5. CDPdiacylglycerol:sn-glycerol-3-phosphate 3-phosphatidyltransferase, EC 2.7.8.5
   Glycerol-3-phosphate + CDP-diacylglycerol <=> CMP + H+ + Phosphatidylglycerophosphate  (cytosol)
   Genes: coa:DR71_2129 or coa:DR71_2051

6. Phosphatidylglycerophosphate phosphohydrolase, EC 3.1.3.27
   Phosphatidylglycerophosphate + H2O <=> Phosphate + Phosphatidylglycerol  (cytosol)
   Genes: pit:PIN17_A0288

7. cardiolipin synthase, EC 2.7.8.-
   2 Phosphatidylglycerol <=> Cardiolipin + Glycerol  (cytosol)
   Genes: xph:XppCFBP6546_13635 or caba:SBC2_45820 or coa:DR71_43

8. RXN-6841, EC 1.1.5.3, 1.1.99.5
   FAD + Glycerol-3-phosphate <=> Glycerone-phosphate + FADH2  (cytosol)
   Genes: coa:DR71_439 or coa:DR71_977

9. 1.1.1.8-RXN, EC 1.1.1.94
   NAD + Glycerol-3-phosphate <=> NADH + H+ + Glycerone-phosphate  (cytosol)
   Genes: coa:DR71_1961

10. Glycerol-3-Phosphate Dehydrogenase (Nad(P)+)-(Nadp), EC 1.1.1.94
   NADP + Glycerol-3-phosphate <=> NADPH + H+ + Glycerone-phosphate  (cytosol)
   Genes: coa:DR71_1961

11. CTP:sn-glycerol-3-phosphate cytidylyltransferase, EC 2.7.7.39
   CTP + Glycerol-3-phosphate <=> PPi + CDPglycerol  (cytosol)

12. Phosphatidylethanolamine phosphatidohydrolase, EC 3.1.4.4
   H2O + Phosphatidylethanolamine <=> H+ + Aminoethanol + 1,2-diacyl-sn-glycerol 3-phosphate  (cytosol)
   Genes: nwa:Nwat_1713

13. CTP:phosphatidate cytidyltransferase, EC 2.7.7.41
   CTP + 1,2-diacyl-sn-glycerol 3-phosphate <=> CDP-diacylglycerol + PPi  (cytosol)
   Genes: coa:DR71_2006

14. CDP-diacylglycerol:choline O-phosphatidyltransferase, EC 2.7.8.24
   Choline + CDP-diacylglycerol <=> CMP + H+ + Lecithin  (cytosol)
   Genes: coa:DR71_943

15. Phosphatidylcholine phosphatidohydrolase, EC 3.1.4.4
   H2O + Lecithin <=> H+ + Choline + 1,2-diacyl-sn-glycerol 3-phosphate  (cytosol)
   Genes: nwa:Nwat_1713

16. Glycerophosphodiester phosphodiesterase (Glycerophosphoethanolamine), EC 3.1.4.2, 3.1.4.46
   Glycerophosphoethanolamine + H2O => Aminoethanol + H+ + Glycerol-3-phosphate  (cytosol)
   Genes: coa:DR71_858 or bcf:bcf_13095

17. Sn-Glycero-3-Phosphocholine Glycerophosphohydrolase, EC 3.1.4.2, 3.1.4.46
   Glycerophosphocholine + H2O => Choline + H+ + Glycerol-3-phosphate  (cytosol)
   Genes: coa:DR71_858 or bcf:bcf_13095

18. Geranylgeranyl Diphosphate:Sn-3-O-(Geranylgeranyl)Glycerol 1-Phosphate Geranylgeranyltransferase, EC 2.5.1.42
   sn-3-O-(Geranylgeranyl)glycerol 1-phosphate + Geranylgeranyl diphosphate => 2,3-Bis-O-(geranylgeranyl)glycerol 1-phosphate + PPi + H+  (cytosol)
   Genes: sacd:HS1genome_2384